One subsystem of AGORA2 Salmonella enterica subsp enterica serovar Montevideo str 556152, a genome-scale metabolic model of Salmonella enterica subsp enterica serovar Montevideo str 556152, version 2.01: 13 reactions and 12 genes.

1. ATP:Pantothenate 4-Phosphotransferase, EC 2.7.1.33
   ATP + pantetheine <-> ADP + H+ + Pantetheine 4-phosphate  (cytosol)
   Genes: 871586.3.1878_8.peg

2. Phosphopantetheine Adenylyltransferase (Ec 2.7.7.3)
   ATP + H+ + Pantetheine 4-phosphate -> Dephospho-CoA + Diphosphate  (cytosol)
   Genes: 871586.3.3826_15.peg

3. Dephospho Coenzyme A Kinase, EC 2.7.1.24
   ATP + Dephospho-CoA -> ADP + CoA + H+  (cytosol)
   Genes: 871586.3.2051_12.peg

4. 2 dehydropantoate formaldehyde lyase 3 methyl 2 oxobutanoate forming
   2-Dehydropantoate <-> 3-methyl-2-oxobutanoate + formaldehyde  (cytosol)
   Genes: SEEM6152_RS36920

5. 3-methyl-2-oxobutanoate hydroxymethyltransferase, EC 2.1.2.11
   3-methyl-2-oxobutanoate + H2O + 5,10-Methylenetetrahydrofolate -> 2-Dehydropantoate + 5,6,7,8-Tetrahydrofolate  (cytosol)
   Genes: 871586.3.2005.peg

6. 2-dehydropantoate 2-reductase, EC 1.1.1.169
   2-Dehydropantoate + H+ + NADPH -> NADP+ + (R)-Pantoate  (cytosol)
   Genes: 871586.3.2727.peg or 871586.3.3434.peg

7. pantothenate synthase, EC 6.3.2.1
   beta-alanine + ATP + (R)-Pantoate -> AMP + H+ + (R)-Pantothenate + Diphosphate  (cytosol)
   Genes: 871586.3.2006.peg

8. Pantothenate Kinase, EC 2.7.1.33
   ATP + (R)-Pantothenate -> D-4-Phosphopantothenate + ADP + H+  (cytosol)
   Genes: 871586.3.1878_8.peg

9. Phosphopantothenate-Cysteine Ligase, EC 6.3.2.-, 6.3.2.5
   D-4-Phosphopantothenate + ATP + L-cysteine -> N-((R)-4-Phosphopantothenoyl)-L-cysteine + AMP + H+ + Diphosphate  (cytosol)
   Genes: SEEM6152_RS42210

10. Phosphopantothenoylcysteine Decarboxylase, EC 4.1.1.36
   N-((R)-4-Phosphopantothenoyl)-L-cysteine + H+ -> CO2 + Pantetheine 4-phosphate  (cytosol)
   Genes: 871586.3.3821.peg

11. (R)-4-Phosphopantothenate:L-Cysteine Ligase Ec:6.3.2.5
   D-4-Phosphopantothenate + CTP + L-cysteine -> N-((R)-4-Phosphopantothenoyl)-L-cysteine + CMP + H+ + Diphosphate  (cytosol)
   Genes: 871586.3.3821.peg

12. acyl-carrier protein synthase, EC 2.7.8.7
   apoprotein + CoA -> acyl carrier protein + H+ + adenosine 3,5-bismonophosphate(4-)  (cytosol)
   Genes: SEEM6152_RS37045

13. [acyl-carrier-protein] phosphodiesterase, EC 3.1.4.14
   acyl carrier protein + H2O -> apoprotein + H+ + Pantetheine 4-phosphate  (cytosol)
   Genes: SEEM6152_RS40575

Subsystem: CoA synthesis